model_updatedBiggDatabase (BioSystemsUM/bit-analysis): Reactions with no subsystem (part 8 of 8)
Organism: an organism or community that the file does not name
1121 reactions and 343 genes.

- h2o c H2O H2O + dhpmp c Dihydroneopterin monophosphate => pi c Phosphate + dhnpt c Dihydroneopterin in the cytosol. dhpmp c+h2o c→dhnpt c+pi c, no gene assigned.
- dhnpt c Dihydroneopterin <=> dhmpt c Dihydromonapterin in the cytosol. dhnpt c⇌dhmpt c, encoded by WP_004089808.
- dhnpt c Dihydroneopterin => gcald c Glycolaldehyde + 6hmhpt c 6-hydroxymethyl dihydropterin in the cytosol. dhnpt c→6hmhpt c+gcald c (EC 4.1.2.25), encoded by WP_004089808.
- 6hmhpt c 6-hydroxymethyl dihydropterin + atp c ATP C10H12N5O13P3 => 6hmhptpp c 6-hydroxymethyl-dihydropterin pyrophosphate + amp c AMP C10H12N5O7P + h c H+ in the cytosol. 6hmhpt c+atp c→6hmhptpp c+amp c+h c (EC 2.7.6.3), encoded by WP_042466345 or WP_038231892.
- 6hmhptpp c 6-hydroxymethyl-dihydropterin pyrophosphate + 4abz c 4-Aminobenzoate => dhpt c Dihydropteroate + ppi c Diphosphate in the cytosol. 4abz c+6hmhptpp c→dhpt c+ppi c (EC 2.5.1.15), encoded by WP_004087672.
- h2o c H2O H2O + gtp c GTP C10H12N5O14P3 => for c Formate + h c H+ + ahdt c 2-Amino-4-hydroxy-6-(erythro-1,2,3-trihydroxypropyl)dihydropteridine triphosphate in the cytosol. gtp c+h2o c→ahdt c+for c+h c (EC 3.5.4.16), encoded by WP_004091133.
- ahdt c 2-Amino-4-hydroxy-6-(erythro-1,2,3-trihydroxypropyl)dihydropteridine triphosphate + h2o c H2O H2O => acald c Acetaldehyde + h c H+ + cph4 c 6-carboxy-5,6,7,8-tetrahydropterin + pppi c Inorganic triphosphate in the cytosol. ahdt c+h2o c→acald c+cph4 c+h c+pppi c (EC 4.1.2.50), encoded by WP_004572991.
- atp c ATP C10H12N5O13P3 + h2o c H2O H2O => pi c Phosphate + adp c ADP C10H12N5O10P2 + h c H+ in the cytosol. atp c+h2o c→adp c+h c+pi c (EC 3.6.3.50, 3.6.3.51, 3.6.3.53, 3.6.3.54, 3.6.3.52, 3.6.1.15, 3.6.3.9, 3.6.3.8, 3.6.3.6, 3.6.3.7, 3.6.3.1, 3.6.3.5, 3.6.3.3, 3.6.3.4, 3.6.3.2, 3.6.3.10, 3.6.3.11, 3.6.3.12, 3.6.3.14, 3.6.3.15, 3.6.3.16, 3.6.3.17, 3.6.3.18, 3.6.3.19, 3.6.4.8, 3.6.4.7, 3.6.4.6, 3.6.4.5, 3.6.4.9, 3.6.3.20, 3.6.4.4, 3.6.3.21, 3.6.4.3, 3.6.3.22, 3.6.4.2, 3.6.4.1, 3.6.3.23, 3.6.3.24, 3.6.3.25, 3.6.3.26, 3.6.3.27, 3.6.3.28, 3.6.3.29, 3.6.3.31, 3.6.3.30, 3.6.3.32, 3.6.3.34, 3.6.3.33, 3.6.3.35, 3.6.3.36, 3.6.3.37, 3.6.3.38, 3.6.3.39, 3.6.1.8, 3.6.1.3, 3.6.3.40, 3.6.3.41, 3.6.4.10, 3.6.3.42, 3.6.3.43, 3.6.4.11, 3.6.1.5, 3.6.3.44, 3.6.4.12, 3.6.4.13, 3.6.3.46, 3.6.3.47, 3.6.3.48, 3.6.3.49), no gene assigned.
- h2o c H2O H2O + anhgm c N-Acetyl-D-glucosamine(anhydrous)N-Acetylmuramic acid => anhm c 1,6-anhydrous-N-Acetylmuramate + acgam c N-Acetyl-D-glucosamine in the cytosol. anhgm c+h2o c→acgam c+anhm c, encoded by WP_004091030.
- anhm c 1,6-anhydrous-N-Acetylmuramate + atp c ATP C10H12N5O13P3 + h2o c H2O H2O => adp c ADP C10H12N5O10P2 + h c H+ + acmum6p c N-acetylmuramate 6-phosphate in the cytosol. anhm c+atp c+h2o c→acmum6p c+adp c+h c, encoded by WP_004087784.
- sucr_c_Sucrose C12H22O11 <=> pala c Palatinose C12H22O11 in the cytosol. sucr c⇌pala c (EC 5.4.99.11), no gene assigned.
- gdp c GDP C10H12N5O11P2 + atp c ATP C10H12N5O13P3 <=> adp c ADP C10H12N5O10P2 + gtp c GTP C10H12N5O14P3 in the cytosol. atp c+gdp c⇌adp c+gtp c (EC 2.7.4.6), encoded by WP_004083578 or WP_004087997.
- ile L c L-Isoleucine + trnaile c TRNA(Ile) + atp c ATP C10H12N5O13P3 => amp c AMP C10H12N5O7P + iletrna c L-Isoleucyl-tRNA(Ile) + ppi c Diphosphate in the cytosol. atp c+ile L c+trnaile c→amp c+iletrna c+ppi c (EC 6.1.1.5), encoded by WP_011098114.
- drib c Deoxyribose C5H10O4 + atp c ATP C10H12N5O13P3 => adp c ADP C10H12N5O10P2 + h c H+ + 2dr5p c 2-Deoxy-D-ribose 5-phosphate in the cytosol. atp c+drib c→2dr5p c+adp c+h c (EC 2.7.1.15), encoded by WP_004089916.
- 1agpc180 c 1-18:0-2-lysophosphatidylcholine + h2o c H2O H2O => h c H+ + ocdca c Octadecanoate (n-C18:0) + g3pc c Sn-Glycero-3-phosphocholine in the cytosol. h2o c+1agpc180 c→g3pc c+h c+ocdca c, encoded by WP_004087316.
- h2o c H2O H2O + 1agpe180 c 1-Acyl-sn-glycero-3-phosphoethanolamine (n-C18:0) => h c H+ + g3pe c Sn-Glycero-3-phosphoethanolamine + ocdca c Octadecanoate (n-C18:0) in the cytosol. h2o c+1agpe180 c→g3pe c+h c+ocdca c, encoded by WP_004087316.
- urate c Urate C5H4N4O3 + 2 h2o c H2O H2O + o2 c O2 O2 => h2o2 c Hydrogen peroxide + co2 c CO2 CO2 + alltn c Allantoin in the cytosol. 2.0h2o c+o2 c+urate c→alltn c+co2 c+h2o2 c (EC 1.7.3.3), no gene assigned.
- h2o2 e Hydrogen peroxide + 2 gthrd e Reduced glutathione <=> gthox e Oxidized glutathione + 2 h2o e H2O H2O in the extracellular space. 2.0gthrd e+h2o2 e⇌gthox e+2.0h2o e (EC 1.11.1.9), encoded by WP_004572911 or WP_172632657.
- glyc2p c Glycerol 2-phosphate + h2o c H2O H2O => pi c Phosphate + glyc c Glycerol in the cytosol. glyc2p c+h2o c→glyc c+pi c (EC 3.1.3.19), encoded by WP_004088505.
- 2dda7p h 2-Dehydro-3-deoxy-D-arabino-heptonate 7-phosphate => pi h Phosphate + 3dhq h 3-Dehydroquinate in the chloroplast. 2dda7p h→3dhq h+pi h (EC 4.2.3.4), encoded by WP_011097704.
- aact c Aminoacetone + h2o c H2O H2O + o2 c O2 O2 => mthgxl c Methylglyoxal + h2o2 c Hydrogen peroxide + nh4 c Ammonium in the cytosol. aact c+h2o c+o2 c→h2o2 c+mthgxl c+nh4 c (EC 1.4.3.4, 1.4.3.6, 1.4.3.21), no gene assigned.
- mthgxl c Methylglyoxal + h2o c H2O H2O => h c H+ + lac D c D-Lactate in the cytosol. h2o c+mthgxl c→h c+lac D c (EC 4.2.1.130), no gene assigned.
- gln L h L-Glutamine + trnagln h TRNA(Gln) + atp h ATP C10H12N5O13P3 => amp h AMP C10H12N5O7P + glntrna h L-Glutaminyl-tRNA(Gln) + ppi h Diphosphate in the chloroplast. atp h+gln L h+trnagln h→amp h+ppi h+glntrna h, encoded by WP_011097706.
- udpxyl c UDP-D-xylose <=> udparab c UDP-L-arabinose in the cytosol. udpxyl c⇌udparab c (EC 5.1.3.5), encoded by WP_004088689.
- athr L c L-Allo-threonine => acald c Acetaldehyde + gly c Glycine in the cytosol. athr L c→acald c+gly c, encoded by WP_012382734.
- h2o c H2O H2O + gal1p c Alpha-D-Galactose 1-phosphate => pi c Phosphate + gal L c L-Galactose in the cytosol. gal1p c+h2o c→pi c+gal L c, encoded by WP_004088505.
- ap5a c P1,P5-Bis(5'-adenosyl) pentaphosphate + h2o c H2O H2O => adp c ADP C10H12N5O10P2 + 2 h c H+ + atp c ATP C10H12N5O13P3 in the cytosol. ap5a c+h2o c→adp c+atp c+2.0h c (EC 3.6.1.61), encoded by WP_011098001.
- atp c ATP C10H12N5O13P3 + dxyl c 1-deoxy-D-xylulose => adp c ADP C10H12N5O10P2 + h c H+ + dxyl5p c 1-deoxy-D-xylulose 5-phosphate in the cytosol. atp c+dxyl c→adp c+dxyl5p c+h c, encoded by WP_004088276.
- 1eicos58111417eg3p h 1-(5Z,8Z,11Z,14Z,17Z)-Eicosapentaenoyl-sn-glycerol-3-phosphate + sqdg205n3160 h Sulfoquinovosyl diacylglycerol(20:5(5Z,8Z,11Z,14Z,17Z)/16:0) => asq205n31602o205n3 h 2-O-acyl-sulfoquinovosyl diacylglycerol(20:5(5Z,8Z,11Z,14Z,17Z)/16:0/2-O-20:5(5Z,8Z,11Z,14Z,17Z)) + glyc3p h Glycerol 3-phosphate in the chloroplast. 1eicos58111417eg3p h+sqdg205n3160 h→glyc3p h+asq205n31602o205n3 h, no gene assigned.
- 5prdmbz c N1-(5-Phospho-alpha-D-ribosyl)-5,6-dimethylbenzimidazole + h2o c H2O H2O => pi c Phosphate + rdmbzi c N1-(alpha-D-ribosyl)-5,6-dimethylbenzimidazole in the cytosol. 5prdmbz c+h2o c→pi c+rdmbzi c (EC 3.1.3.73), encoded by WP_004572916.
- pant R m (R)-Pantoate + ala B m Beta-Alanine + atp m ATP C10H12N5O13P3 => pnto R m (R)-Pantothenate + h m H+ + amp m AMP C10H12N5O7P + ppi m Diphosphate in the mitochondria. atp m+pant R m+ala B m→amp m+h m+ppi m+pnto R m, encoded by WP_011097534.
- his L h L-Histidine + trnahis h TRNA(His) + atp h ATP C10H12N5O13P3 => amp h AMP C10H12N5O7P + ppi h Diphosphate + histrna h L-Histidyl-tRNA(His) in the chloroplast. atp h+his L h+trnahis h→amp h+ppi h+histrna h, encoded by WP_011098026.
- r1p c Alpha-D-Ribose 1-phosphate + atp c ATP C10H12N5O13P3 => adp c ADP C10H12N5O10P2 + h c H+ + r15bp c D-Ribose 1,5-bisphosphate in the cytosol. atp c+r1p c→adp c+h c+r15bp c, no gene assigned.
- h2o x H2O H2O + dhncoa x 1,4-Dihydroxy-2-naphthoyl-CoA => dhna x 1,4-Dihydroxy-2-naphthoate + coa x Coenzyme A + h x H+ in the peroxisome/glyoxysome. h2o x+dhncoa x→coa x+h x+dhna x, no gene assigned.
- dc247coa x (2E,4Z,7Z)-decatrienoyl-CoA + nadph x Nicotinamide adenine dinucleotide phosphate - reduced + h x H+ => nadp x Nicotinamide adenine dinucleotide phosphate + dc37coa x (3E,7Z)-decadienoyl-CoA in the peroxisome/glyoxysome. h x+nadph x+dc247coa x→nadp x+dc37coa x, encoded by WP_012382419 or WP_004083473 or WP_004089628 or WP_004089106 or WP_004085289.
- nadph x Nicotinamide adenine dinucleotide phosphate - reduced + h x H+ + dcos24710131619coa x (2E,4Z,7Z,10Z,13Z,16Z,19Z)-docosaheptaenoyl-CoA => dcos3710131619coa x (3E,7Z,10Z,13Z,16Z,19Z)-docosahexaenoyl-CoA + nadp x Nicotinamide adenine dinucleotide phosphate in the peroxisome/glyoxysome. h x+nadph x+dcos24710131619coa x→nadp x+dcos3710131619coa x, encoded by WP_012382419 or WP_004083473 or WP_004089628 or WP_004089106 or WP_004085289.
- hd24710coa x (2E,4Z,7Z,10Z)-hexadecatetraenoyl-CoA + nadph x Nicotinamide adenine dinucleotide phosphate - reduced + h x H+ => hd3710coa x (3E,7Z,10Z)-hexadecatrienoyl-CoA + nadp x Nicotinamide adenine dinucleotide phosphate in the peroxisome/glyoxysome. h x+nadph x+hd24710coa x→nadp x+hd3710coa x, encoded by WP_012382419 or WP_004083473 or WP_004089628 or WP_004089106 or WP_004085289.
- hd2471013coa x (2E,4Z,7Z,10Z,13Z)-hexadecapentaenoyl-CoA + nadph x Nicotinamide adenine dinucleotide phosphate - reduced + h x H+ => hd371013coa x (3E,7Z,10Z,13Z)-hexadecatetraenoyl-CoA + nadp x Nicotinamide adenine dinucleotide phosphate in the peroxisome/glyoxysome. h x+nadph x+hd2471013coa x→nadp x+hd371013coa x, encoded by WP_012382419 or WP_004083473 or WP_004089628 or WP_004089106 or WP_004085289.
- nadph x Nicotinamide adenine dinucleotide phosphate - reduced + c4dde2coa x (2E,4Z)-decadienoyl-CoA + h x H+ => dc3coa x (3E)-decenoyl-CoA + nadp x Nicotinamide adenine dinucleotide phosphate in the peroxisome/glyoxysome. h x+nadph x+c4dde2coa x→nadp x+dc3coa x, encoded by WP_012382419 or WP_004083473 or WP_004089628 or WP_004089106 or WP_004085289.
- 2 g1p c D-Glucose 1-phosphate => glc D c D-Glucose + g16bp c D Glucose 1 6 bisphosphate C6H10O12P2 in the cytosol. 2.0g1p c→glc D c+g16bp c, encoded by WP_011097657.
- glc D c D-Glucose + atp c ATP C10H12N5O13P3 => adp c ADP C10H12N5O10P2 + h c H+ + g6p c D-Glucose 6-phosphate in the cytosol. atp c+glc D c→adp c+g6p c+h c (EC 2.7.1.2, 2.7.1.1), encoded by WP_004089300 or WP_004089098.
- 2oph c 2-Octaprenylphenol + 0.5 o2 c O2 O2 => 2ohph c 2-Octaprenyl-6-hydroxyphenol in the cytosol. 2oph c+0.5o2 c→2ohph c, encoded by WP_004572819.
- arab D c D Arabinose C5H10O5 <=> rbl D c D-Ribulose in the cytosol. arab D c⇌rbl D c (EC 5.3.1.3), no gene assigned.
- atp c ATP C10H12N5O13P3 + rbl D c D-Ribulose => adp c ADP C10H12N5O10P2 + h c H+ + ru5p D c D-Ribulose 5-phosphate in the cytosol. atp c+rbl D c→adp c+h c+ru5p D c (EC 2.7.1.16, 2.7.1.47), encoded by WP_004088276.
- fum m Fumarate + h2o m H2O H2O <=> mal L m L-Malate in the mitochondria. fum m+h2o m⇌mal L m (EC 4.2.1.2), encoded by WP_011097863.
- selcys h Selenocysteine + pdx5p h Pyridoxine 5'-phosphate => pydx5p h Pyridoxal 5'-phosphate + h h H+ + ala L h L-Alanine + seln h Selenide in the chloroplast. selcys h+pdx5p h→h h+seln h+ala L h+pydx5p h, encoded by WP_004089067.
- 12dgr181 c 1,2-Diacyl-sn-glycerol (dioctadec-11-enoyl, n-C18:1) + atp c ATP C10H12N5O13P3 => adp c ADP C10H12N5O10P2 + pa181 c 1,2-dioctadec-11-enoyl-sn-glycerol 3-phosphate + h c H+ in the cytosol. 12dgr181 c+atp c→adp c+h c+pa181 c, encoded by WP_004091057.
- asp L c L-Aspartate + o2 c O2 O2 => h2o2 c Hydrogen peroxide + h c H+ + iasp c Iminoaspartate in the cytosol. asp L c+o2 c→h c+h2o2 c+iasp c (EC 1.4.3.16), encoded by WP_004089284 or WP_004572875.
- dolpglc c Dolichyl beta-D-glucosyl phosphate + g2m8mpdol c (alpha-D-Glucosyl)2-(alpha-D-mannosyl)8-beta-D-mannosyl-diacetylchitobiosyldiphosphodolichol => h c H+ + g3m8mpdol c (alpha-D-Glucosyl)3-(alpha-D-mannosyl)8-beta-D-mannosyl-diacetylchitobiosyldiphosphodolichol + dolp c Dolichol phosphate C15H27O4P in the cytosol. dolpglc c+g2m8mpdol c→h c+dolp c+g3m8mpdol c, no gene assigned.
- 1agpe161 c 1-Acyl-sn-glycero-3-phosphoethanolamine (n-C16:1) + h2o c H2O H2O => h c H+ + g3pe c Sn-Glycero-3-phosphoethanolamine + hdcea c Hexadecenoate (n-C16:1) in the cytosol. h2o c+1agpe161 c→g3pe c+h c+hdcea c, encoded by WP_004087316.
- acser c O-Acetyl-L-serine + tsul c Thiosulfate => ac c Acetate + scys L c S-Sulfo-L-cysteine in the cytosol. acser c+tsul c→ac c+scys L c (EC 2.5.1.47), encoded by WP_004088196 or WP_004088146.
- 1agpe226 c 1-22:6(4Z,7Z,10Z,13Z,16Z,19Z)-2-lysophosphatidylethanolamine + h2o c H2O H2O => h c H+ + g3pe c Sn-Glycero-3-phosphoethanolamine + crvnc c Cervonic acid, C22:6 n-3 in the cytosol. h2o c+1agpe226 c→g3pe c+h c+crvnc c, encoded by WP_004087316.
- 12d3k5m c 1 2 dihydroxy 3 keto 5 methylthiopentene C6H8O3S + o2 c O2 O2 => for c Formate + 2kmb c 2-keto-4-methylthiobutyrate in the cytosol. o2 c+12d3k5m c→for c+2kmb c, encoded by WP_004088322.
- asp L c L-Aspartate + 2kmb c 2-keto-4-methylthiobutyrate => met L c L-Methionine + oaa c Oxaloacetate in the cytosol. asp L c+2kmb c→met L c+oaa c, encoded by WP_004090963.
- 2pg c D-Glycerate 2-phosphate <=> pep c Phosphoenolpyruvate + h2o c H2O H2O in the cytosol. 2pg c⇌h2o c+pep c (EC 4.2.1.11), encoded by WP_004090561.
- acmana c N-Acetyl-D-mannosamine + pep c Phosphoenolpyruvate + h2o c H2O H2O => pi c Phosphate + acnam c N-Acetylneuraminate in the cytosol. acmana c+h2o c+pep c→acnam c+pi c (EC 2.5.1.56), no gene assigned.
- pep c Phosphoenolpyruvate + h2o c H2O H2O + e4p c D-Erythrose 4-phosphate => pi c Phosphate + 2dda7p c 2-Dehydro-3-deoxy-D-arabino-heptonate 7-phosphate in the cytosol. e4p c+h2o c+pep c→2dda7p c+pi c (EC 2.5.1.54), encoded by WP_004087849.
- 2dda7p c 2-Dehydro-3-deoxy-D-arabino-heptonate 7-phosphate => pi c Phosphate + 3dhq c 3-Dehydroquinate in the cytosol. 2dda7p c→3dhq c+pi c (EC 4.2.3.4), encoded by WP_011097704.
- atp c ATP C10H12N5O13P3 + 12dgr120 c 1,2-Diacyl-sn-glycerol (didodecanoyl, n-C12:0) => adp c ADP C10H12N5O10P2 + h c H+ + pa120 c 1,2-didodecanoyl-sn-glycerol 3-phosphate in the cytosol. 12dgr120 c+atp c→adp c+h c+pa120 c, encoded by WP_004091057.
- 23dhmb h (R)-2,3-Dihydroxy-3-methylbutanoate => 3mob h 3-Methyl-2-oxobutanoate + h2o h H2O H2O in the chloroplast. 23dhmb h→3mob h+h2o h (EC 4.2.1.9), encoded by WP_004087662.
- LptA_p_Periplasmic lipid A binding protein + enlipidA p 1' Phosphoethanolamin lipidIVa C70H132N3O26P3 => enlipidA LptA p 1' Phosphoethanolamin lipidIVa C70H132N3O26P3 in the periplasm. LptA p+enlipidA p→enlipidA LptA p, no gene assigned.
- 23dhmb c (R)-2,3-Dihydroxy-3-methylbutanoate => 3mob c 3-Methyl-2-oxobutanoate + h2o c H2O H2O in the cytosol. 23dhmb c→3mob c+h2o c (EC 4.2.1.9), encoded by WP_004087662 or WP_004089304.
- 2 gthrd p Reduced glutathione + dsbcox p Protein disulfide isomerase II (oxidized) => dsbcrd p Protein disulfide isomerase II (reduced) + gthox p Oxidized glutathione in the periplasm. dsbcox p+2.0gthrd p→dsbcrd p+gthox p, encoded by WP_011097733.
- phom h O-Phospho-L-homoserine + h2o h H2O H2O => pi h Phosphate + thr L h L-Threonine in the chloroplast. h2o h+phom h→pi h+thr L h (EC 4.2.3.1), encoded by WP_011098027.
- amp c AMP C10H12N5O7P + gtp c GTP C10H12N5O14P3 <=> adp c ADP C10H12N5O10P2 + gdp c GDP C10H12N5O11P2 in the cytosol. amp c+gtp c⇌adp c+gdp c (EC 2.7.4.4, 2.7.4.10), encoded by WP_004087997.
- hom L c L-Homoserine + atp c ATP C10H12N5O13P3 => adp c ADP C10H12N5O10P2 + h c H+ + phom c O-Phospho-L-homoserine in the cytosol. atp c+hom L c→adp c+h c+phom c (EC 2.7.1.39), encoded by WP_004083414.
- phom c O-Phospho-L-homoserine + h2o c H2O H2O => pi c Phosphate + thr L c L-Threonine in the cytosol. h2o c+phom c→pi c+thr L c (EC 4.2.3.1), encoded by WP_011098027.
- thr L c L-Threonine => acald c Acetaldehyde + gly c Glycine in the cytosol. thr L c→acald c+gly c (EC 4.1.2.5, 4.1.2.48), encoded by WP_012382734.
- thr L c L-Threonine + atp c ATP C10H12N5O13P3 + trnathr c TRNA(Thr) => amp c AMP C10H12N5O7P + ppi c Diphosphate + thrtrna c L-Threonyl-tRNA(Thr) in the cytosol. atp c+thr L c+trnathr c→amp c+ppi c+thrtrna c (EC 6.1.1.3), encoded by WP_004090399.
- thr L c L-Threonine => 2obut c 2-Oxobutanoate + nh4 c Ammonium in the cytosol. thr L c→2obut c+nh4 c (EC 4.3.1.19), encoded by WP_004572807.
- h2o c H2O H2O + selmeth c Selenomethionine => 2obut c 2-Oxobutanoate + methsel c Methaneselenol + nh4 c Ammonium in the cytosol. h2o c+selmeth c→2obut c+nh4 c+methsel c, encoded by WP_004088196.
- murein4px4p4p p Three disacharide linked murein units (tetrapeptide crosslinked tetrapeptide (A2pm->D-ala), one uncrosslinked tetrapaptide) (middle of chain) => murein4px4p p Two disacharide linked murein units, tetrapeptide corsslinked tetrapeptide (A2pm->D-ala) (middle of chain) + anhgm4p p N-Acetyl-D-glucosamine(anhydrous)N-Acetylmuramyl-tetrapeptide in the periplasm. murein4px4p4p p→anhgm4p p+murein4px4p p, encoded by WP_004090648 or WP_012382650.
- 2ins c 2-Inosose + atp c ATP C10H12N5O13P3 => adp c ADP C10H12N5O10P2 + 2 h c H+ + dhap c Dihydroxyacetone phosphate + msa c Malonate semialdehyde in the cytosol. atp c+2ins c→adp c+dhap c+2.0h c+msa c, no gene assigned.
- agm c Agmatine + h2o c H2O H2O => Ncbmpts c N-Carbamoylputrescine + nh4 c Ammonium in the cytosol. agm c+h2o c→nh4 c+Ncbmpts c, encoded by WP_038231772.
- 0.01 12dag3p BS c 1 2 diacyl sn glycerol 3 phosphate C3436H6572O800P100 + h2o c H2O H2O => pi c Phosphate + 0.01 12dgr BS c 1 2 diacylglycerol C3436H6672O500 in the cytosol. h2o c+0.0112dag3p BS c→pi c+0.0112dgr BS c, no gene assigned.
- 2pg c D-Glycerate 2-phosphate <=> 3pg c 3-Phospho-D-glycerate in the cytosol. 2pg c⇌3pg c (EC 5.4.2.1, 5.4.2.12, 5.4.2.11), encoded by WP_004572908.
- etha c Ethanolamine => acald c Acetaldehyde + nh4 c Ammonium in the cytosol. etha c→acald c+nh4 c (EC 4.3.1.7), no gene assigned.
- mi3p D c 1D-myo-Inositol 3-phosphate + h2o c H2O H2O => pi c Phosphate + inost c Myo-Inositol in the cytosol. h2o c+mi3p D c→inost c+pi c (EC 3.1.3.25), encoded by WP_004088505.
- anhgm4p c N-Acetyl-D-glucosamine(anhydrous)N-Acetylmuramyl-tetrapeptide + h2o c H2O H2O => acgam c N-Acetyl-D-glucosamine + anhm4p c 1,6-anhydrous-N-Acetylmuramyl-tetrapeptide in the cytosol. anhgm4p c+h2o c→acgam c+anhm4p c, encoded by WP_004091030.
- h2o c H2O H2O + 1agpc226 c 1-22:6(4Z,7Z,10Z,13Z,16Z,19Z)-2-lysophosphatidylcholine => h c H+ + crvnc c Cervonic acid, C22:6 n-3 + g3pc c Sn-Glycero-3-phosphocholine in the cytosol. h2o c+1agpc226 c→g3pc c+h c+crvnc c, encoded by WP_004087316.
- btnCCP h Holo-[carboxylase] + h2o h H2O H2O => biocyt h Biocyt c + apoC h Apocarboxlase (no lys residue) in the chloroplast. btnCCP h+h2o h→apoC h+biocyt h, no gene assigned.
- lys L h L-Lysine + apoC h Apocarboxlase (no lys residue) => h h H+ + accp h Apo-carboxylase + h2o h H2O H2O in the chloroplast. lys L h+apoC h→h h+h2o h+accp h, no gene assigned.
- biocyt h Biocyt c + h2o h H2O H2O => lys L h L-Lysine + btn h Biotin in the chloroplast. h2o h+biocyt h→lys L h+btn h, no gene assigned.
- 12dgr140 c 1,2-Diacyl-sn-glycerol (ditetradecanoyl, n-C14:0) + atp c ATP C10H12N5O13P3 => adp c ADP C10H12N5O10P2 + h c H+ + pa140 c 1,2-ditetradecanoyl-sn-glycerol 3-phosphate in the cytosol. 12dgr140 c+atp c→adp c+h c+pa140 c, encoded by WP_004091057.
- nmn c NMN C11H14N2O8P + h2o c H2O H2O => ncam c Nicotinamide + r5p c Alpha-D-Ribose 5-phosphate + h c H+ in the cytosol. h2o c+nmn c→h c+ncam c+r5p c (EC 3.2.2.14), no gene assigned.
- ncam c Nicotinamide + h2o c H2O H2O => nac c Nicotinate + nh4 c Ammonium in the cytosol. h2o c+ncam c→nac c+nh4 c (EC 3.5.1.19), encoded by WP_004088271.
- dhor S c (S)-Dihydroorotate + o2 c O2 O2 => h2o2 c Hydrogen peroxide + orot c Orotate C5H3N2O4 in the cytosol. dhor S c+o2 c→h2o2 c+orot c (EC 1.3.99.11), no gene assigned.
- murein5p5p p Two linked disacharide pentapeptide murein units (uncrosslinked, middle of chain) => ala D p D-Alanine + murein5px4p p Two disacharide linked murein units, pentapeptide crosslinked tetrapeptide (A2pm->D-ala) (middle of chain) in the periplasm. murein5p5p p→ala D p+murein5px4p p, encoded by WP_004090588 or WP_011098289 or WP_012382725 or WP_004088225.
- murein5px4p p Two disacharide linked murein units, pentapeptide crosslinked tetrapeptide (A2pm->D-ala) (middle of chain) + h2o p H2O H2O => ala D p D-Alanine + murein4px4p p Two disacharide linked murein units, tetrapeptide corsslinked tetrapeptide (A2pm->D-ala) (middle of chain) in the periplasm. h2o p+murein5px4p p→ala D p+murein4px4p p (EC 3.4.16.4), encoded by WP_042466467.
- murein5px4p p Two disacharide linked murein units, pentapeptide crosslinked tetrapeptide (A2pm->D-ala) (middle of chain) + h2o p H2O H2O => alaala p D-Alanyl-D-alanine + murein3px4p p Two disacharide linked murein units, tripeptide crosslinked tetrapeptide (A2pm->D-ala) (middle of chain) in the periplasm. h2o p+murein5px4p p→alaala p+murein3px4p p (EC 3.4.17.13), no gene assigned.
- 13dpg h 3-Phospho-D-glyceroyl phosphate + adp h ADP C10H12N5O10P2 <=> 3pg h 3-Phospho-D-glycerate + atp h ATP C10H12N5O13P3 in the chloroplast. 13dpg h+adp h⇌3pg h+atp h (EC 2.7.2.3), encoded by WP_011098278.
- 12dgr161 c 1,2-Diacyl-sn-glycerol (dihexadec-9-enoyl, n-C16:1) + atp c ATP C10H12N5O13P3 => adp c ADP C10H12N5O10P2 + h c H+ + pa161 c 1,2-dihexadec-9-enoyl-sn-glycerol 3-phosphate in the cytosol. 12dgr161 c+atp c→adp c+h c+pa161 c, encoded by WP_004091057.
- 1agpc140 c 1-14:0-2-lysophosphatidylcholine + h2o c H2O H2O => h c H+ + ttdca c Tetradecanoate (n-C14:0) + g3pc c Sn-Glycero-3-phosphocholine in the cytosol. h2o c+1agpc140 c→g3pc c+h c+ttdca c, encoded by WP_004087316.
- atp c ATP C10H12N5O13P3 + gtp c GTP C10H12N5O14P3 => amp c AMP C10H12N5O7P + gdptp c Guanosine 3'-diphosphate 5'-triphosphate + h c H+ in the cytosol. atp c+gtp c→amp c+gdptp c+h c (EC 2.7.6.5), encoded by WP_004090591 or WP_004089929.
- gdptp c Guanosine 3'-diphosphate 5'-triphosphate + h2o c H2O H2O => pi c Phosphate + ppgpp c Guanosine 3',5'-bis(diphosphate) + h c H+ in the cytosol. gdptp c+h2o c→h c+pi c+ppgpp c (EC 3.6.1.11, 3.6.1.40), encoded by WP_014607501.
- ppgpp c Guanosine 3',5'-bis(diphosphate) + h2o c H2O H2O => gdp c GDP C10H12N5O11P2 + ppi c Diphosphate in the cytosol. h2o c+ppgpp c→gdp c+ppi c (EC 3.1.7.2), encoded by WP_004090591 or WP_004089929.
- gdptp c Guanosine 3'-diphosphate 5'-triphosphate + h2o c H2O H2O => ppi c Diphosphate + gtp c GTP C10H12N5O14P3 in the cytosol. gdptp c+h2o c→gtp c+ppi c (EC 3.1.7.2), encoded by WP_004090591 or WP_004089929.
- 1agpe205 c 1-20:5(5Z,8Z,11Z,14Z,17Z)-2-lysophosphatidylethanolamine + h2o c H2O H2O => h c H+ + tmndnc c Timnodonic acid C20:5, n-3 + g3pe c Sn-Glycero-3-phosphoethanolamine in the cytosol. h2o c+1agpe205 c→g3pe c+h c+tmndnc c, encoded by WP_004087316.
- gtp c GTP C10H12N5O14P3 => ppi c Diphosphate + 35cgmp c 3',5'-Cyclic GMP in the cytosol. gtp c→35cgmp c+ppi c (EC 4.6.1.2, 4.6.1.1), no gene assigned.
- ser L h L-Serine + trnaser h TRNA(Ser) + atp h ATP C10H12N5O13P3 => amp h AMP C10H12N5O7P + sertrna h L-Seryl-tRNA(Ser) + ppi h Diphosphate in the chloroplast. atp h+ser L h+trnaser h→amp h+ppi h+sertrna h, encoded by WP_004088264.
- atp h ATP C10H12N5O13P3 + h2o h H2O H2O => adp h ADP C10H12N5O10P2 + pi h Phosphate + h h H+ in the chloroplast. atp h+h2o h→adp h+h h+pi h, no gene assigned.
- glcn__D_c_D Gluconate C6H11O7 + atp c ATP C10H12N5O13P3 => adp c ADP C10H12N5O10P2 + h c H+ + 6pgc c 6-Phospho-D-gluconate in the cytosol. atp c+glcn D c→6pgc c+adp c+h c (EC 2.7.1.12), encoded by WP_004088276.
- h2o m H2O H2O + acon C m Cis-Aconitate <=> cit m Citrate in the mitochondria. h2o m+acon C m⇌cit m, encoded by WP_011097556.
- trnaphe c TRNA(Phe) + phe L c L-Phenylalanine + atp c ATP C10H12N5O13P3 => amp c AMP C10H12N5O7P + phetrna c L-Phenylalanyl-tRNA(Phe) + ppi c Diphosphate in the cytosol. atp c+phe L c+trnaphe c→amp c+phetrna c+ppi c (EC 6.1.1.20), no gene assigned.
- 2400 cdpglyc c CDPglycerol C12H19N3O13P2 + d12dg BS c Diglucosyl 1 2 diacylglycerol C4636H8672O1500 => 2400 h c H+ + 2400 cmp c CMP C9H12N3O8P + lipo4 24 BS c Lipoteichoic acid n24 linked unsubstituted C11836H23072O13500P2400 in the cytosol. 2400.0cdpglyc c+d12dg BS c→2400.0cmp c+2400.0h c+lipo4 24 BS c, no gene assigned.
- atp c ATP C10H12N5O13P3 + h2o c H2O H2O => amp c AMP C10H12N5O7P + h c H+ + ppi c Diphosphate in the cytosol. atp c+h2o c→amp c+h c+ppi c (EC 3.6.1.8, 3.6.1.9), encoded by WP_011097520.
- atp c ATP C10H12N5O13P3 + rbl L c L-Ribulose => adp c ADP C10H12N5O10P2 + h c H+ + ru5p L c L-Ribulose 5-phosphate in the cytosol. atp c+rbl L c→adp c+h c+ru5p L c (EC 2.7.1.16), encoded by WP_004088276.
- gdp c GDP C10H12N5O11P2 + atp c ATP C10H12N5O13P3 => amp c AMP C10H12N5O7P + ppgpp c Guanosine 3',5'-bis(diphosphate) + h c H+ in the cytosol. atp c+gdp c→amp c+h c+ppgpp c (EC 2.7.6.5), encoded by WP_004090591 or WP_004089929.
- 12d3k5m c 1 2 dihydroxy 3 keto 5 methylthiopentene C6H8O3S + o2 c O2 O2 => co c Carbon monoxide + 3mtp c 3 Methylthiopropionate C4H7O2S + for c Formate in the cytosol. o2 c+12d3k5m c→for c+co c+3mtp c, encoded by WP_004088322.
- 0.01 ps BS c Phosphatidylserine B subtilis C3736H7172N100O1000P100 => co2 c CO2 CO2 + 0.01 psetha BS c Phosphatidylethanolamine B subtilis C3636H7172N100O800P100 in the cytosol. 0.01ps BS c→co2 c+0.01psetha BS c, encoded by WP_011097716.
- seahcys c Se-Adenosylselenohomocysteine + h2o c H2O H2O => selhcys c Selenohomocysteine + adn c Adenosine in the cytosol. h2o c+seahcys c→adn c+selhcys c (EC 3.3.1.1), encoded by WP_004089347.
- ditp c DITP(4-) + h2o c H2O H2O => h c H+ + dimp c DIMP C10H12N4O7P + ppi c Diphosphate in the cytosol. ditp c+h2o c→dimp c+h c+ppi c (EC 3.6.1.66), encoded by WP_011097758.
- dimp c DIMP C10H12N4O7P + h2o c H2O H2O => pi c Phosphate + din c Deoxyinosine in the cytosol. dimp c+h2o c→din c+pi c, encoded by WP_004084374.
- 23dhmb m (R)-2,3-Dihydroxy-3-methylbutanoate => 3mob m 3-Methyl-2-oxobutanoate + h2o m H2O H2O in the mitochondria. 23dhmb m→3mob m+h2o m (EC 4.2.1.9), encoded by WP_004087662.
- nmn e NMN C11H14N2O8P + h2o e H2O H2O => pi e Phosphate + rnam e N Ribosylnicotinamide C11H15N2O5 in the extracellular space. h2o e+nmn e→pi e+rnam e (EC 3.1.3.5), encoded by WP_004572991.
- stcoa c Stearoyl-CoA (n-C18:0CoA) + h2o c H2O H2O => h c H+ + ocdca c Octadecanoate (n-C18:0) + coa c Coenzyme A in the cytosol. h2o c+stcoa c→coa c+h c+ocdca c (EC 3.1.2.2), encoded by WP_004088074.
- air h 5-amino-1-(5-phospho-D-ribosyl)imidazole + amet h S-Adenosyl-L-methionine => met L h L-Methionine + co h Carbon monoxide + for h Formate + 2 h h H+ + dad 5 h 5'-Deoxyadenosine + 4ampm h 4-Amino-2-methyl-5-phosphomethylpyrimidine in the chloroplast. air h+amet h→co h+for h+2.0h h+4ampm h+dad 5 h+met L h, encoded by WP_172632654.
- 12dgr180 c 1,2-Diacyl-sn-glycerol (dioctadecanoyl, n-C18:0) + atp c ATP C10H12N5O13P3 => adp c ADP C10H12N5O10P2 + h c H+ + pa180 c 1,2-dioctadecanoyl-sn-glycerol 3-phosphate in the cytosol. 12dgr180 c+atp c→adp c+h c+pa180 c, encoded by WP_004091057.
- h2o c H2O H2O + g3m8masn c (alpha-D-Glucosyl)3-(alpha-D-mannosyl)8-beta-D-mannosyl-diacetylchitobiosyl-L-asparagine (protein) => glc D c D-Glucose + g2m8masn c (alpha-D-Glucosyl)2-(alpha-D-mannosyl)8-beta-D-mannosyl-diacetylchitobiosyl-L-asparagine (protein) in the cytosol. h2o c+g3m8masn c→glc D c+g2m8masn c, no gene assigned.
- clpn140 p Cardiolipin (tetratetradecanoyl, n-C14:0) + h2o p H2O H2O => pa140 p 1,2-ditetradecanoyl-sn-glycerol 3-phosphate + pg140 p Phosphatidylglycerol (ditetradecanoyl, n-C14:0) + h p H+ in the periplasm. clpn140 p+h2o p→h p+pa140 p+pg140 p, no gene assigned.
- 2 pg140 p Phosphatidylglycerol (ditetradecanoyl, n-C14:0) <=> clpn140 p Cardiolipin (tetratetradecanoyl, n-C14:0) + glyc p Glycerol in the periplasm. 2.0pg140 p⇌clpn140 p+glyc p, encoded by WP_004090198.
- 2 pg161 p Phosphatidylglycerol (dihexadec-9-enoyl, n-C16:1) <=> glyc p Glycerol + clpn161 p Cardiolipin (tetrahexadec-9-enoyl, n-C16:1) in the periplasm. 2.0pg161 p⇌clpn161 p+glyc p, encoded by WP_004090198.
- h2o p H2O H2O + clpn161 p Cardiolipin (tetrahexadec-9-enoyl, n-C16:1) => pg161 p Phosphatidylglycerol (dihexadec-9-enoyl, n-C16:1) + pa161 p 1,2-dihexadec-9-enoyl-sn-glycerol 3-phosphate + h p H+ in the periplasm. clpn161 p+h2o p→h p+pa161 p+pg161 p, no gene assigned.
- 2 pg180 p Phosphatidylglycerol (dioctadecanoyl, n-C18:0) <=> clpn180 p Cardiolipin (tetraoctadecanoyl, n-C18:0) + glyc p Glycerol in the periplasm. 2.0pg180 p⇌clpn180 p+glyc p, encoded by WP_004090198.
- clpn180 p Cardiolipin (tetraoctadecanoyl, n-C18:0) + h2o p H2O H2O => pa180 p 1,2-dioctadecanoyl-sn-glycerol 3-phosphate + h p H+ + pg180 p Phosphatidylglycerol (dioctadecanoyl, n-C18:0) in the periplasm. clpn180 p+h2o p→h p+pa180 p+pg180 p, no gene assigned.
- 2 pg181 p Phosphatidylglycerol (dioctadec-11-enoyl, n-C18:1) <=> clpn181 p Cardiolipin (tetraoctadec-11-enoyl, n-C18:1) + glyc p Glycerol in the periplasm. 2.0pg181 p⇌clpn181 p+glyc p, encoded by WP_004090198.
- clpn181 p Cardiolipin (tetraoctadec-11-enoyl, n-C18:1) + h2o p H2O H2O => pg181 p Phosphatidylglycerol (dioctadec-11-enoyl, n-C18:1) + pa181 p 1,2-dioctadec-11-enoyl-sn-glycerol 3-phosphate + h p H+ in the periplasm. clpn181 p+h2o p→h p+pa181 p+pg181 p, no gene assigned.
- 2 pg120 p Phosphatidylglycerol (didodecanoyl, n-C12:0) <=> clpn120 p Cardiolipin (tetradodecanoyl, n-C12:0) + glyc p Glycerol in the periplasm. 2.0pg120 p⇌clpn120 p+glyc p, encoded by WP_004090198.
- h2o p H2O H2O + clpn120 p Cardiolipin (tetradodecanoyl, n-C12:0) => pa120 p 1,2-didodecanoyl-sn-glycerol 3-phosphate + h p H+ + pg120 p Phosphatidylglycerol (didodecanoyl, n-C12:0) in the periplasm. clpn120 p+h2o p→h p+pa120 p+pg120 p, no gene assigned.
- 2 pg160 p Phosphatidylglycerol (dihexadecanoyl, n-C16:0) <=> clpn160 p Cardiolipin (tetrahexadecanoyl, n-C16:0) + glyc p Glycerol in the periplasm. 2.0pg160 p⇌clpn160 p+glyc p, encoded by WP_004090198.
- clpn160 p Cardiolipin (tetrahexadecanoyl, n-C16:0) + h2o p H2O H2O => pg160 p Phosphatidylglycerol (dihexadecanoyl, n-C16:0) + h p H+ + pa160 p 1,2-dihexadecanoyl-sn-glycerol 3-phosphate in the periplasm. clpn160 p+h2o p→h p+pa160 p+pg160 p, no gene assigned.
- 2 pg141 p Phosphatidylglycerol (ditetradec-7-enoyl, n-C14:1) <=> clpn141 p Cardiolipin (tetratetradec-7-enoyl, n-C14:1) + glyc p Glycerol in the periplasm. 2.0pg141 p⇌clpn141 p+glyc p, encoded by WP_004090198.
- h2o p H2O H2O + clpn141 p Cardiolipin (tetratetradec-7-enoyl, n-C14:1) => pa141 p 1,2-ditetradec-7-enoyl-sn-glycerol 3-phosphate + h p H+ + pg141 p Phosphatidylglycerol (ditetradec-7-enoyl, n-C14:1) in the periplasm. clpn141 p+h2o p→h p+pa141 p+pg141 p, no gene assigned.
- so4 c Sulfate + atp c ATP C10H12N5O13P3 + h2o c H2O H2O + gtp c GTP C10H12N5O14P3 => pi c Phosphate + gdp c GDP C10H12N5O11P2 + aps c Adenosine 5'-phosphosulfate + ppi c Diphosphate in the cytosol. atp c+gtp c+h2o c+so4 c→aps c+gdp c+pi c+ppi c (EC 2.7.7.4), no gene assigned.
- u23ga c UDP-2,3-bis(3-hydroxytetradecanoyl)glucosamine + lipidX c 2,3-Bis(3-hydroxytetradecanoyl)-beta-D-glucosaminyl 1-phosphate => lipidAds c Lipid A Disaccharide + h c H+ + udp c UDP C9H11N2O12P2 in the cytosol. lipidX c+u23ga c→h c+lipidAds c+udp c (EC 2.4.1.182), encoded by WP_004089337.
- lipidAds c Lipid A Disaccharide + atp c ATP C10H12N5O13P3 => adp c ADP C10H12N5O10P2 + h c H+ + lipidA c 2,3,2'3'-Tetrakis(beta-hydroxymyristoyl)-D-glucosaminyl-1,6-beta-D-glucosamine 1,4'-bisphosphate in the cytosol. atp c+lipidAds c→adp c+h c+lipidA c (EC 2.7.1.130), encoded by WP_004089261.
- uaagmda c Undecaprenyl-diphospho-N-acetylmuramoyl-(N-acetylglucosamine)-L-ala-D-glu-meso-2,6-diaminopimeloyl-D-ala-D-ala => peptido BS c Peptidoglycan subunit of Bacillus subtilis C40H62N8O21 + h c H+ + udcpdp c Undecaprenyl diphosphate in the cytosol. uaagmda c→h c+udcpdp c+peptido BS c, no gene assigned.
- 2 dmlz h 6,7-Dimethyl-8-(1-D-ribityl)lumazine => ribflv h Riboflavin C17H20N4O6 + 4r5au h 4-(1-D-Ribitylamino)-5-aminouracil in the chloroplast. 2.0dmlz h→4r5au h+ribflv h, encoded by WP_004089677.
- db4p h 3,4-dihydroxy-2-butanone 4-phosphate + 4r5au h 4-(1-D-Ribitylamino)-5-aminouracil => pi h Phosphate + dmlz h 6,7-Dimethyl-8-(1-D-ribityl)lumazine + 2 h2o h H2O H2O in the chloroplast. 4r5au h+db4p h→dmlz h+2.0h2o h+pi h, encoded by WP_004086411.
- idp c IDP C10H11N4O11P2 + atp c ATP C10H12N5O13P3 <=> adp c ADP C10H12N5O10P2 + itp c ITP C10H11N4O14P3 in the cytosol. atp c+idp c⇌adp c+itp c (EC 2.7.4.6), encoded by WP_004083578.
- amp c AMP C10H12N5O7P + itp c ITP C10H11N4O14P3 <=> adp c ADP C10H12N5O10P2 + idp c IDP C10H11N4O11P2 in the cytosol. amp c+itp c⇌adp c+idp c, encoded by WP_004087997.
- h2o c H2O H2O + itp c ITP C10H11N4O14P3 => h c H+ + imp c IMP C10H11N4O8P + ppi c Diphosphate in the cytosol. h2o c+itp c→h c+imp c+ppi c (EC 3.6.1.8, 3.6.1.9), encoded by WP_011097758.
- uama c UDP-N-acetylmuramoyl-L-alanine + glu D c D-Glutamate + atp c ATP C10H12N5O13P3 => pi c Phosphate + adp c ADP C10H12N5O10P2 + h c H+ + uamag c UDP-N-acetylmuramoyl-L-alanyl-D-glutamate in the cytosol. atp c+glu D c+uama c→adp c+h c+pi c+uamag c (EC 6.3.2.9), encoded by WP_004090031.
- u23ga c UDP-2,3-bis(3-hydroxytetradecanoyl)glucosamine + h2o c H2O H2O => 2 h c H+ + lipidX c 2,3-Bis(3-hydroxytetradecanoyl)-beta-D-glucosaminyl 1-phosphate + ump c UMP C9H11N2O9P in the cytosol. h2o c+u23ga c→2.0h c+lipidX c+ump c (EC 3.6.1.54), encoded by WP_004090305.
- 4 ppbng c Porphobilinogen + h2o c H2O H2O => hmbil c Hydroxymethylbilane + 4 nh4 c Ammonium in the cytosol. h2o c+4.0ppbng c→hmbil c+4.0nh4 c (EC 4.3.1.8, 2.5.1.61), encoded by WP_004087310.